DNA replication - Wolbachia endosymbiont of Zygogramma bicolorata
KEGG pathway wenz03030
Organism: Wolbachia endosymbiont of Zygogramma bicolorata (Prokaryotes > Bacteria > Alphaproteobacteria > Wolbachia)
The steps and any description are KEGG's general ones. This genome's genes are matched to them by orthology.
Only part of this genome's gene assignments is listed here.
Class: Genetic Information Processing > Replication and repair

## Genes
- dnaE (WKH12_05115): DNA polymerase III subunit alpha [K02337; EC 2.7.7.7]
- dnaN (WKH12_04555): DNA polymerase III subunit beta [K02338; EC 2.7.7.7]
- dnaQ (WKH12_01045): DNA polymerase III subunit epsilon [K02342; EC 2.7.7.7]
- dnaX (WKH12_03355): DNA polymerase III subunit gamma/tau [K02343; EC 2.7.7.7]
- rnhA (WKH12_00400): ribonuclease HI [K03469; EC 3.1.26.4]
